Lactobacillus casei strain P5 (Tjmoutinho/Lactobacillus): Riboflavin metabolism
Organism: Lacticaseibacillus casei
3 reactions and 2 genes.
The model file names no subsystems; reactions are grouped by the subsystem or pathway that their identifiers have in BiGG, VMH, KEGG or MetaCyc, so a group may be only a fragment of its pathway.

- ATP + Riboflavin <-> ADP + FMN + H+ in the cytosol. ATP:riboflavin 5'-phosphotransferase (EC 2.7.1.26), encoded by 1582__SBML_DOTgSBML_DOT__peg_._2363 and 1582__SBML_DOTgSBML_DOT__peg_._2363.
- ATP + FMN -> PPi + FAD in the cytosol. ATP:FMN adenylyltransferase (EC 2.7.7.2), encoded by 1582__SBML_DOTgSBML_DOT__peg_._2363 and 1582__SBML_DOTgSBML_DOT__peg_._2363.
- H2O + H+ + 2,5-Diamino-6-(5'-phosphoribosylamino)-4-pyrimidineone -> NH3 + 5-Amino-6--5-phosphoribosylaminouracil in the cytosol. 2,5-Diamino-6-hydroxy-4-(5-phosphoribosylamino)-pyrimidine 2-aminohydrolase (EC 3.5.4.26), encoded by 1582__SBML_DOTgSBML_DOT__peg_._77.

Genes: 1582__SBML_DOTgSBML_DOT__peg_._2363, 1582__SBML_DOTgSBML_DOT__peg_._77